m9-EX_ser__L_e:14.88Context_Model (extrevaro/e-merlin): Glycine and Serine Metabolism
Organism: Pseudomonas putida KT2440
7 reactions and 10 genes.
The model file names no subsystems; reactions are grouped by the subsystem or pathway that their identifiers have in BiGG, VMH, KEGG or MetaCyc, so a group may be only a fragment of its pathway.

- 3-Phospho-D-glycerate + NAD+ => 3-Phosphohydroxypyruvate + H+ + NADH in the cytosol. Phosphoglycerate dehydrogenase (EC 1.1.1.95), encoded by PP_5155.
- 3-Phosphohydroxypyruvate + L-Glutamate => 2-Oxoglutarate + O-Phospho-L-serine in the cytosol. Phosphoserine transaminase (EC 2.6.1.52), encoded by PP_1768.
- H2O + O-Phospho-L-serine => Phosphate + L-Serine in the cytosol. Phosphoserine phosphatase (L-serine) (EC 3.1.3.3), encoded by PP_4909.
- 5,6,7,8-Tetrahydrofolate + L-Serine => Glycine + H2O + 5,10-Methylenetetrahydrofolate in the cytosol. Glycine hydroxymethyltransferase, reversible (EC 2.1.2.1), encoded by PP_0322 or PP_0671.
- NADP+ + L-Serine <=> 2-Aminomalonate semialdehyde + H+ + NADPH in the cytosol. L-serine dehydrogenase (EC 1.1.1.276), encoded by PP_4862.
- L-Serine => Ammonium + Pyruvate in the cytosol. L-serine deaminase (EC 4.3.1.15, 4.3.1.17, 4.3.1.19), encoded by PP_0297 or PP_0987 or PP_3144.
- O2 + (S)-2-Hydroxyglutarate => 2-Oxoglutarate + Hydrogen peroxide in the cytosol. S-2-hydroxyglutarate oxidase, encoded by PP_2910.

Genes: PP_0322, PP_0671, PP_4862, PP_5155, PP_1768, PP_4909, PP_0297, PP_0987, PP_3144, PP_2910